Pathway: Degradation of aromatic compounds - Ignatzschineria larvae
KEGG pathway ilv01220
Organism: Ignatzschineria larvae (Prokaryotes > Bacteria > other Gammaproteobacteria > Ignatzschineria)
Derived from the reference map by orthology, which does not show that the pathway is active here.
Only part of this genome's gene assignments is listed here.
Class: Pathway map

Microorganisms are known to be capable of degrading diverse chemical substances including man-made chemicals in the environment that are mostly aromatic compounds. This diagram illustrates combination patterns of reaction modules for biodegradation of aromatic compounds, consisting of three main types of ring dihydroxylation modules, followed by meta- or ortho-cleavage modules, together with an optional preprocessing module for converting methyl group to carboxyl group on the aromatic ring.

Reactions:
- 1-Hydroxymethylnaphthalene => 1-Naphthaldehyde. 1-Hydroxymethylnaphthalene + NAD+ <=> 1-Naphthaldehyde + NADH + H+ (R06917, EC 1.1.1.1). Catalysed by alcohol dehydrogenase: yiaY (WMO13_08770).
- (2-Naphthyl)methanol => 2-Naphthaldehyde. (2-Naphthyl)methanol + NAD+ <=> 2-Naphthaldehyde + NADH + H+ (R06927, EC 1.1.1.1). Catalysed by alcohol dehydrogenase: yiaY.
